One subsystem of Phycisphaera-mikurensis (paromita98/RECONSTRUCTION-OF-GENOME-SCALE-METABOLIC-MODEL), a genome-scale metabolic model of Phycisphaera mikurensis: 4 reactions and 2 genes.

1. Acetate:CoA ligase (AMP-forming), EC 6.2.1.1
   ATP + CoA + Acetate → H+ + AMP + PPi + Acetyl-CoA  (cytosol)
   Genes: NC_017080_1_2663486_2665486

2. ATP:acetate adenylyltransferase, EC 6.2.1.1
   ATP + Acetate → PPi + Acetyl adenylate  (cytosol)
   Genes: NC_017080_1_2663486_2665486

3. acetyl adenylate:CoA acetyltransferase, EC 6.2.1.1
   CoA + Acetyl adenylate → H+ + AMP + Acetyl-CoA  (cytosol)
   Genes: NC_017080_1_2663486_2665486

4. Isovaleryl-CoA:malonyl-CoA acyltransferase, EC 2.3.1.156
   3 H+ + 3 Malonyl-CoA + Isovaleryl-CoA → 3 CO2 + 4 CoA + 3-Methyl-1-(2,4,6-trihydroxyphenyl)butan-1-one  (cytosol)
   Genes: NC_017080_1_2797102_2798181

Genes: NC_017080_1_2663486_2665486, NC_017080_1_2797102_2798181

Subsystem: colupulone and cohumulone biosynthesis